modelSCE_COL (edkerk/pcSecYeastSpecies): Reactions with no subsystem (part 3 of 122)
Organism: Saccharomyces cerevisiae S288C
21256 reactions and 874 genes.

reaction | equation | compartment | EC | gene rule | PMID
anthranilate synthase | chorismate + L-glutamine -> pyruvate + H+ + L-glutamate + anthranilate | cytoplasm | - | TRP2 [YER090W] and TRP3 [YKL211C] | -
histidinol-phosphate transaminase | L-glutamate + 3-(imidazol-4-yl)-2-oxopropyl dihydrogen phosphate -> 2-oxoglutarate + L-histidinol phosphate | cytoplasm | - | HIS5 [YIL116W] | -
tyrosine transaminase | 2-oxoglutarate + L-tyrosine -> L-glutamate + 3-(4-hydroxyphenyl)pyruvate | cytoplasm | - | ARO8 [YGL202W] | -
tyrosine transaminase | L-alanine + 3-(4-hydroxyphenyl)pyruvate -> pyruvate + L-tyrosine | cytoplasm | - | ARO9 [YHR137W] | -
tyrosyl-tRNA synthetase | ATP + L-tyrosine + tRNA(Tyr) -> AMP + diphosphate + Tyr-tRNA(Tyr) | cytoplasm | - | TYS1 [YGR185C] | -
r_YAL038W_peptide_translation | 2006 H2O + 1003 ATP + 1003 GTP + 43 Ala-tRNA(Ala) + 24 Arg-tRNA(Arg) + 26 Asn-tRNA(Asn) + 32 Asp-tRNA(Asp) + 7 Cys-tRNA(Cys) + 10 Gln-tRNA(Gln) + 28 Glu-tRNA(Glu) + 34 Gly-tRNA(Gly) + 7 His-tRNA(His) + 37 Ile-tRNA(Ile) + 35 Leu-tRNA(Leu) + 37 Lys-tRNA(Lys) + 12 Met-tRNA(Met) + 15 Phe-tRNA(Phe) + 25 Pro-tRNA(Pro) + 27 Ser-tRNA(Ser) + 38 Thr-tRNA(Thr) + Trp-tRNA(Trp) + 15 Tyr-tRNA(Tyr) + 48 Val-tRNA(Val) -> 2006 H+ + 2006 phosphate + 1003 ADP + 1003 GDP + 43 tRNA(Ala) + 24 tRNA(Arg) + 26 tRNA(Asn) + 32 tRNA(Asp) + 7 tRNA(Cys) + 10 tRNA(Gln) + 28 tRNA(Glu) + 34 tRNA(Gly) + 7 tRNA(His) + 37 tRNA(Ile) + 35 tRNA(Leu) + 37 tRNA(Lys) + 12 tRNA(Met) + 15 tRNA(Phe) + 25 tRNA(Pro) + 27 tRNA(Ser) + 38 tRNA(Thr) + tRNA(Trp) + 15 tRNA(Tyr) + 48 tRNA(Val) + YAL038W_peptide | cytoplasm | - | - | -
YAL038W folding into c | YAL038W_peptide -> YAL038W_folding | cytoplasm | - | - | -
r_0962_1_complex_formation | 4 YAL038W_folding -> r_0962_1_complex | cytoplasm | - | - | -
YAL038W Misfolding | YAL038W_folding -> YAL038W_misfolding | cytoplasm | - | - | -
YAL038W Misfolding | YAL038W_misfolding -> YAL038W_subunit | cytoplasm | - | - | -
r_YAL038W_subunit_degradation | 650 H2O + 650 ATP + YAL038W_subunit -> 650 H+ + 650 phosphate + 28 L-glutamate + 12 L-methionine + 43 L-alanine + 10 L-glutamine + 650 ADP + 32 L-aspartate + 34 L-glycine + 24 L-arginine + 26 L-asparagine + 27 L-serine + 7 L-cysteine + 7 L-histidine + 37 L-isoleucine + 25 L-proline + 38 L-threonine + L-tryptophan + 15 L-tyrosine + 35 L-leucine + 37 L-lysine + 15 L-phenylalanine + 48 L-valine | cytoplasm | - | - | -
L-Alanine:2-oxoglutarate aminotransferase | 2-oxoglutarate + L-alanine -> pyruvate + L-glutamate | cytoplasm | - | ALT2 [YDR111C] | -
isoleucine transaminase | L-glutamate + (S)-3-methyl-2-oxopentanoate -> 2-oxoglutarate + L-isoleucine | cytoplasm | - | BAT2 [YJR148W] | -
valine transaminase | 2-oxoglutarate + L-valine -> L-glutamate + 3-methyl-2-oxobutanoate | cytoplasm | - | BAT2 [YJR148W] | -
3-methyl-2-oxobutanoate decarboxylase | H+ + 3-methyl-2-oxobutanoate -> CO2 + isobutyraldehyde | cytoplasm | - | PDC6 [YGR087C] | -
aldehyde dehydrogenase (isobutyl alcohol, NAD) | H+ + NADH + isobutyraldehyde -> NAD + isobutanol | cytoplasm | - | ADH5 [YBR145W] | -
aldehyde dehydrogenase (isobutyl alcohol, NAD) | H+ + NADH + isobutyraldehyde -> NAD + isobutanol | cytoplasm | - | SFA1 [YDL168W] | -
aldehyde dehydrogenase (isobutyl alcohol, NAD) | H+ + NADH + isobutyraldehyde -> NAD + isobutanol | cytoplasm | - | ADH1 [YOL086C] | -
aldehyde dehydrogenase (isobutyl alcohol, NADP) | H+ + NADPH + isobutyraldehyde -> NADP(+) + isobutanol | cytoplasm | - | ADH7 [YCR105W] | -
aldehyde dehydrogenase (isobutyl alcohol, NADP) | H+ + NADPH + isobutyraldehyde -> NADP(+) + isobutanol | cytoplasm | - | ADH6 [YMR318C] | -
3-methyl-2-oxobutanoate decarboxylase | H+ + 3-methyl-2-oxobutanoate -> CO2 + isobutyraldehyde | cytoplasm | - | PDC1 [YLR044C] | -
3-methyl-2-oxobutanoate decarboxylase | H+ + 3-methyl-2-oxobutanoate -> CO2 + isobutyraldehyde | cytoplasm | - | PDC5 [YLR134W] | -
valine transaminase | L-glutamate + 3-methyl-2-oxobutanoate -> 2-oxoglutarate + L-valine | cytoplasm | - | BAT2 [YJR148W] | -
Deaminated glutathione amidase (dGSH amidase) (EC 3.5.1.-) (Nitrilase homolog 1) | 2-oxoglutarate + L-cysteinylglycine -> H2O + N-(4-oxoglutarate)-L-cysteinylglycine | cytoplasm | - | NIT2 [YJL126W] | -
Deaminated glutathione amidase (dGSH amidase) (EC 3.5.1.-) (Nitrilase homolog 1) | H2O + N-(4-oxoglutarate)-L-cysteinylglycine -> 2-oxoglutarate + L-cysteinylglycine | cytoplasm | - | NIT2 [YJL126W] | -
Monoamide of a dicarboxylic acid amidohydrolase | ammonium + 2-oxoglutarate -> H2O + 2-Oxoglutaramate | cytoplasm | - | NIT3 [YLR351C] | -
Monoamide of a dicarboxylic acid amidohydrolase | H2O + 2-Oxoglutaramate -> ammonium + 2-oxoglutarate | cytoplasm | - | NIT3 [YLR351C] | -
phosphoglycerate dehydrogenase | NAD + 2-hydroxyglutarate <-> H+ + NADH + 2-oxoglutarate | cytoplasm | - | - | -
beta-alanine:2-oxoglutarate aminotransferase | 2-oxoglutarate + beta-alanine <-> L-glutamate + 3-oxopropanoate | cytoplasm | - | - | -
phosphoserine transaminase | L-glutamate + 3-phospho-hydroxypyruvate -> 2-oxoglutarate + 3-phospho-serine | cytoplasm | - | SER1 [YOR184W] | -
phosphoserine phosphatase (L-serine) | H2O + 3-phospho-serine -> phosphate + L-serine | cytoplasm | - | SER2 [YGR208W] | -
L-serine deaminase | L-serine -> pyruvate + ammonium | cytoplasm | - | CHA1 [YCL064C] | -
pyruvate decarboxylase | pyruvate + H+ -> CO2 + acetaldehyde | cytoplasm | - | PDC1 [YLR044C] | -
pyruvate decarboxylase | pyruvate + H+ -> CO2 + acetaldehyde | cytoplasm | - | PDC5 [YLR134W] | -
kynurenine aminotransferase | pyruvate + L-kynurenine -> L-alanine + kynurenic acid | cytoplasm | - | BNA3 [YJL060W] | -
spontaneous kynurenic acid to quinaldic acid | kynurenic acid -> quinaldic acid | cytoplasm | - | - | -
phenylalanine transaminase | pyruvate + L-phenylalanine -> L-alanine + keto-phenylpyruvate | cytoplasm | - | ARO9 [YHR137W] | -
phenylpyruvate decarboxylase | H+ + keto-phenylpyruvate -> CO2 + phenylacetaldehyde | cytoplasm | - | ARO10 [YDR380W] | -
aldehyde dehydrogenase (2-phenylethanol, NAD) | H+ + NADH + phenylacetaldehyde -> NAD + 2-phenylethanol | cytoplasm | - | ADH5 [YBR145W] | -
aldehyde dehydrogenase (2-phenylethanol, NAD) | H+ + NADH + phenylacetaldehyde -> NAD + 2-phenylethanol | cytoplasm | - | SFA1 [YDL168W] | -
aldehyde dehydrogenase (2-phenylethanol, NAD) | H+ + NADH + phenylacetaldehyde -> NAD + 2-phenylethanol | cytoplasm | - | ADH1 [YOL086C] | -
aldehyde dehydrogenase (2-phenylethanol, NADP) | H+ + NADPH + phenylacetaldehyde -> NADP(+) + 2-phenylethanol | cytoplasm | - | ADH7 [YCR105W] | -
aldehyde dehydrogenase (2-phenylethanol, NADP) | H+ + NADPH + phenylacetaldehyde -> NADP(+) + 2-phenylethanol | cytoplasm | - | ADH6 [YMR318C] | -
aldehyde dehydrogenase (phenylacetaldehyde, NAD) | NAD + H2O + phenylacetaldehyde -> 2 H+ + NADH + phenylacetic acid | cytoplasm | - | ALD3 [YMR169C] | -
2-phenylacetamide amidohydrolase | ammonium + phenylacetic acid -> H2O + 2-Phenylacetamide | cytoplasm | - | AMD2 [YDR242W] | -
2-phenylacetamide amidohydrolase | H2O + 2-Phenylacetamide -> ammonium + phenylacetic acid | cytoplasm | - | AMD2 [YDR242W] | -
R06790 | H+ + phenylacetic acid -> 4-hydroxyphenyl acetate | cytoplasm | - | - | -
aldehyde dehydrogenase (phenylacetaldehyde, NAD) | NAD + H2O + phenylacetaldehyde -> 2 H+ + NADH + phenylacetic acid | cytoplasm | - | ALD2 [YMR170C] | -
tryptophan transaminase | L-tryptophan + keto-phenylpyruvate -> indole-3-pyruvate + L-phenylalanine | cytoplasm | - | ARO9 [YHR137W] | -
phenylalanyl-tRNA synthetase | ATP + L-phenylalanine + tRNA(Phe) -> AMP + diphosphate + Phe-tRNA(Phe) | cytoplasm | - | FRS2 [YFL022C] and FRS1 [YLR060W] | -
r_YAL039C_peptide_translation | 1082 H2O + 541 ATP + 541 GTP + 13 Ala-tRNA(Ala) + 13 Arg-tRNA(Arg) + 10 Asn-tRNA(Asn) + 19 Asp-tRNA(Asp) + 4 Cys-tRNA(Cys) + 12 Gln-tRNA(Gln) + 18 Glu-tRNA(Glu) + 20 Gly-tRNA(Gly) + 8 His-tRNA(His) + 7 Ile-tRNA(Ile) + 17 Leu-tRNA(Leu) + 14 Lys-tRNA(Lys) + 15 Met-tRNA(Met) + 11 Phe-tRNA(Phe) + 25 Pro-tRNA(Pro) + 29 Ser-tRNA(Ser) + 7 Thr-tRNA(Thr) + 7 Trp-tRNA(Trp) + 4 Tyr-tRNA(Tyr) + 17 Val-tRNA(Val) -> 1082 H+ + 1082 phosphate + 541 ADP + 541 GDP + 13 tRNA(Ala) + 13 tRNA(Arg) + 10 tRNA(Asn) + 19 tRNA(Asp) + 4 tRNA(Cys) + 12 tRNA(Gln) + 18 tRNA(Glu) + 20 tRNA(Gly) + 8 tRNA(His) + 7 tRNA(Ile) + 17 tRNA(Leu) + 14 tRNA(Lys) + 15 tRNA(Met) + 11 tRNA(Phe) + 25 tRNA(Pro) + 29 tRNA(Ser) + 7 tRNA(Thr) + 7 tRNA(Trp) + 4 tRNA(Tyr) + 17 tRNA(Val) + YAL039C_peptide | cytoplasm | - | - | -
leucyl-tRNA synthetase | ATP + L-leucine + tRNA(Leu) -> AMP + diphosphate + Leu-tRNA(Leu) | cytoplasm | - | CDC60 [YPL160W] | -
r_YAL044C_peptide_translation | 686 H2O + 343 ATP + 343 GTP + 10 Ala-tRNA(Ala) + 5 Arg-tRNA(Arg) + 9 Asn-tRNA(Asn) + 8 Asp-tRNA(Asp) + 8 Gln-tRNA(Gln) + 17 Glu-tRNA(Glu) + 14 Gly-tRNA(Gly) + 3 His-tRNA(His) + 6 Ile-tRNA(Ile) + 16 Leu-tRNA(Leu) + 9 Lys-tRNA(Lys) + 6 Met-tRNA(Met) + 3 Phe-tRNA(Phe) + 7 Pro-tRNA(Pro) + 12 Ser-tRNA(Ser) + 14 Thr-tRNA(Thr) + 3 Trp-tRNA(Trp) + 6 Tyr-tRNA(Tyr) + 15 Val-tRNA(Val) -> 686 H+ + 686 phosphate + 343 ADP + 343 GDP + 10 tRNA(Ala) + 5 tRNA(Arg) + 9 tRNA(Asn) + 8 tRNA(Asp) + 8 tRNA(Gln) + 17 tRNA(Glu) + 14 tRNA(Gly) + 3 tRNA(His) + 6 tRNA(Ile) + 16 tRNA(Leu) + 9 tRNA(Lys) + 6 tRNA(Met) + 3 tRNA(Phe) + 7 tRNA(Pro) + 12 tRNA(Ser) + 14 tRNA(Thr) + 3 tRNA(Trp) + 6 tRNA(Tyr) + 15 tRNA(Val) + YAL044C_peptide | cytoplasm | - | - | -
lysyl-tRNA synthetase | ATP + L-lysine + tRNA(Lys) -> AMP + diphosphate + Lys-tRNA(Lys) | cytoplasm | - | KRS1 [YDR037W] | -
r_YAL053W_peptide_translation | 3138 H2O + 1569 ATP + 1569 GTP + 63 Ala-tRNA(Ala) + 27 Arg-tRNA(Arg) + 58 Asn-tRNA(Asn) + 36 Asp-tRNA(Asp) + 10 Cys-tRNA(Cys) + 30 Gln-tRNA(Gln) + 23 Glu-tRNA(Glu) + 30 Gly-tRNA(Gly) + 5 His-tRNA(His) + 51 Ile-tRNA(Ile) + 85 Leu-tRNA(Leu) + 35 Lys-tRNA(Lys) + 16 Met-tRNA(Met) + 62 Phe-tRNA(Phe) + 26 Pro-tRNA(Pro) + 72 Ser-tRNA(Ser) + 56 Thr-tRNA(Thr) + 9 Trp-tRNA(Trp) + 27 Tyr-tRNA(Tyr) + 63 Val-tRNA(Val) -> 3138 H+ + 3138 phosphate + 1569 ADP + 1569 GDP + 63 tRNA(Ala) + 27 tRNA(Arg) + 58 tRNA(Asn) + 36 tRNA(Asp) + 10 tRNA(Cys) + 30 tRNA(Gln) + 23 tRNA(Glu) + 30 tRNA(Gly) + 5 tRNA(His) + 51 tRNA(Ile) + 85 tRNA(Leu) + 35 tRNA(Lys) + 16 tRNA(Met) + 62 tRNA(Phe) + 26 tRNA(Pro) + 72 tRNA(Ser) + 56 tRNA(Thr) + 9 tRNA(Trp) + 27 tRNA(Tyr) + 63 tRNA(Val) + YAL053W_peptide | cytoplasm | - | - | -
YAL053W signal peptide recognition | YAL053W_peptide -> YAL053W_translocate_1 | cytoplasm | - | - | -
YAL053W signal peptide recognition | YAL053W_translocate_1 -> YAL053W_translocate_2 | cytoplasm | - | - | -
Biding of YAL053W-SRPC-SRC to the translocator SEC61C SRCPC and SRC dissociation | 2 H2O + 2 GTP + YAL053W_translocate_2 -> H+ + 2 phosphate + 2 GDP + YAL053W_translocate_3 | cytoplasm | - | - | -
Biding of YAL053W-SRPC-SRC to the translocator SEC61C alternative SRCPC and SRC dissociation | 2 H2O + 2 GTP + YAL053W_translocate_2 -> H+ + 2 phosphate + 2 GDP + YAL053W_translocate_3 | cytoplasm | - | - | -
seryl-tRNA synthetase | ATP + L-serine + tRNA(Ser) -> AMP + diphosphate + Ser-tRNA(Ser) | cytoplasm | - | SES1 [YDR023W] | -
r_YAL054C_peptide_translation | 2858 H2O + 1429 ATP + 1429 GTP + 56 Ala-tRNA(Ala) + 30 Arg-tRNA(Arg) + 23 Asn-tRNA(Asn) + 48 Asp-tRNA(Asp) + 7 Cys-tRNA(Cys) + 22 Gln-tRNA(Gln) + 38 Glu-tRNA(Glu) + 50 Gly-tRNA(Gly) + 20 His-tRNA(His) + 44 Ile-tRNA(Ile) + 58 Leu-tRNA(Leu) + 47 Lys-tRNA(Lys) + 9 Met-tRNA(Met) + 26 Phe-tRNA(Phe) + 40 Pro-tRNA(Pro) + 51 Ser-tRNA(Ser) + 47 Thr-tRNA(Thr) + 12 Trp-tRNA(Trp) + 31 Tyr-tRNA(Tyr) + 55 Val-tRNA(Val) -> 2858 H+ + 2858 phosphate + 1429 ADP + 1429 GDP + 56 tRNA(Ala) + 30 tRNA(Arg) + 23 tRNA(Asn) + 48 tRNA(Asp) + 7 tRNA(Cys) + 22 tRNA(Gln) + 38 tRNA(Glu) + 50 tRNA(Gly) + 20 tRNA(His) + 44 tRNA(Ile) + 58 tRNA(Leu) + 47 tRNA(Lys) + 9 tRNA(Met) + 26 tRNA(Phe) + 40 tRNA(Pro) + 51 tRNA(Ser) + 47 tRNA(Thr) + 12 tRNA(Trp) + 31 tRNA(Tyr) + 55 tRNA(Val) + YAL054C_peptide | cytoplasm | - | - | -
YAL054C folding into c | YAL054C_peptide -> YAL054C_folding | cytoplasm | - | - | -
r_0112_1_complex_formation | 3 YAL054C_folding -> r_0112_1_complex | cytoplasm | - | - | -
r_0113_complex_formation | 3 YAL054C_folding -> r_0113_complex | cytoplasm | - | - | -
YAL054C Misfolding | YAL054C_folding -> YAL054C_misfolding | cytoplasm | - | - | -
YAL054C Misfolding | YAL054C_misfolding -> YAL054C_subunit | cytoplasm | - | - | -
r_YAL054C_subunit_degradation | 926 H2O + 926 ATP + YAL054C_subunit -> 926 H+ + 926 phosphate + 38 L-glutamate + 9 L-methionine + 56 L-alanine + 22 L-glutamine + 926 ADP + 48 L-aspartate + 50 L-glycine + 30 L-arginine + 23 L-asparagine + 51 L-serine + 7 L-cysteine + 20 L-histidine + 44 L-isoleucine + 40 L-proline + 47 L-threonine + 12 L-tryptophan + 31 L-tyrosine + 58 L-leucine + 47 L-lysine + 26 L-phenylalanine + 55 L-valine | cytoplasm | - | - | -
arginase | H2O + L-arginine -> urea + ornithine | cytoplasm | - | CAR1 [YPL111W] | -
ornithine carbamoyltransferase | ornithine + carbamoyl phosphate -> H+ + phosphate + L-citrulline | cytoplasm | - | ARG3 [YJL088W] | -
argininosuccinate synthase | ATP + L-aspartate + L-citrulline -> H+ + AMP + diphosphate + (N(omega)-L-arginino)succinic acid | cytoplasm | - | ARG1 [YOL058W] | -
argininosuccinate synthase | H+ + AMP + diphosphate + (N(omega)-L-arginino)succinic acid -> ATP + L-aspartate + L-citrulline | cytoplasm | - | ARG1 [YOL058W] | -
asparagine synthase (glutamine-hydrolysing) | H2O + L-glutamine + ATP + L-aspartate -> H+ + L-glutamate + AMP + diphosphate + L-asparagine | cytoplasm | - | ASN2 [YGR124W] | -
L-asparaginase | H2O + L-asparagine -> ammonium + L-aspartate | cytoplasm | - | ASP1 [YDR321W] | -
asparagine synthase (glutamine-hydrolysing) | H2O + L-glutamine + ATP + L-aspartate -> H+ + L-glutamate + AMP + diphosphate + L-asparagine | cytoplasm | - | ASN1 [YPR145W] | -
saccharopine dehydrogenase (NADP, L-glutamate forming) | H+ + NADPH + L-glutamate + L-allysine -> H2O + NADP(+) + L-saccharopine | cytoplasm | - | LYS9 [YNR050C] | -
saccharopine dehydrogenase (NAD, L-lysine forming) | NAD + H2O + L-saccharopine -> H+ + NADH + 2-oxoglutarate + L-lysine | cytoplasm | - | LYS1 [YIR034C] | -
tetrahydrofolate:L-glutamate gamma-ligase (ADP-forming) | L-glutamate + ATP + THF -> H+ + phosphate + ADP + 5,6,7,8-tetrahydrofolyl-L-glutamic acid | cytoplasm | - | RMA1 [YKL132C] | -
tetrahydrofolate:L-glutamate gamma-ligase (ADP-forming) | H+ + phosphate + ADP + 5,6,7,8-tetrahydrofolyl-L-glutamic acid -> L-glutamate + ATP + THF | cytoplasm | - | RMA1 [YKL132C] | -
tetrahydrofolate:L-glutamate gamma-ligase (ADP-forming) | L-glutamate + ATP + THF -> H+ + phosphate + ADP + 5,6,7,8-tetrahydrofolyl-L-glutamic acid | cytoplasm | - | MET7 [YOR241W] | -
tetrahydrofolate:L-glutamate gamma-ligase (ADP-forming) | H+ + phosphate + ADP + 5,6,7,8-tetrahydrofolyl-L-glutamic acid -> L-glutamate + ATP + THF | cytoplasm | - | MET7 [YOR241W] | -
D-ribose 5-phosphate,D-glyceraldehyde 3-phosphate pyridoxal 5-phosphate-lyase (glutamine-hydrolyzing) | H+ + 3 H2O + phosphate + L-glutamate + pyridoxal 5'-phosphate -> L-glutamine + glyceraldehyde 3-phosphate + aldehydo-D-ribose 5-phosphate | cytoplasm | - | SNO2 [YNL334C] | - Closed in the default model.
transaldolase | glyceraldehyde 3-phosphate + sedoheptulose 7-phosphate -> D-erythrose 4-phosphate + D-fructose 6-phosphate | cytoplasm | - | TAL1 [YLR354C] | -
sedoheptulose 1,7-bisphosphate D-glyceraldehyde-3-phosphate-lyase | D-erythrose 4-phosphate + dihydroxyacetone phosphate -> sedoheptulose 1,7-bisphosphate | cytoplasm | - | FBA1 [YKL060C] | -
sedoheptulose 1,7-bisphosphate D-glyceraldehyde-3-phosphate-lyase | sedoheptulose 1,7-bisphosphate -> D-erythrose 4-phosphate + dihydroxyacetone phosphate | cytoplasm | - | FBA1 [YKL060C] | -
transaldolase | D-erythrose 4-phosphate + D-fructose 6-phosphate -> glyceraldehyde 3-phosphate + sedoheptulose 7-phosphate | cytoplasm | - | NQM1 [YGR043C] | -
transketolase 1 | glyceraldehyde 3-phosphate + sedoheptulose 7-phosphate -> ribose-5-phosphate + D-xylulose 5-phosphate | cytoplasm | - | TKL2 [YBR117C] | -
ribulose 5-phosphate 3-epimerase | D-xylulose 5-phosphate -> D-ribulose 5-phosphate | cytoplasm | - | RPE1 [YJL121C] | -
ribulose 5-phosphate 3-epimerase | D-ribulose 5-phosphate -> D-xylulose 5-phosphate | cytoplasm | - | RPE1 [YJL121C] | -
transketolase 1 | ribose-5-phosphate + D-xylulose 5-phosphate -> glyceraldehyde 3-phosphate + sedoheptulose 7-phosphate | cytoplasm | - | TKL2 [YBR117C] | -
transketolase 1 | glyceraldehyde 3-phosphate + sedoheptulose 7-phosphate -> ribose-5-phosphate + D-xylulose 5-phosphate | cytoplasm | - | TKL1 [YPR074C] | -
transketolase 1 | ribose-5-phosphate + D-xylulose 5-phosphate -> glyceraldehyde 3-phosphate + sedoheptulose 7-phosphate | cytoplasm | - | TKL1 [YPR074C] | -
transketolase 2 | D-fructose 6-phosphate + glyceraldehyde 3-phosphate -> D-erythrose 4-phosphate + D-xylulose 5-phosphate | cytoplasm | - | TKL2 [YBR117C] | -
transaldolase | D-erythrose 4-phosphate + D-fructose 6-phosphate -> glyceraldehyde 3-phosphate + sedoheptulose 7-phosphate | cytoplasm | - | TAL1 [YLR354C] | -
transketolase 2 | D-fructose 6-phosphate + glyceraldehyde 3-phosphate -> D-erythrose 4-phosphate + D-xylulose 5-phosphate | cytoplasm | - | TKL1 [YPR074C] | -
transketolase 2 | D-erythrose 4-phosphate + D-xylulose 5-phosphate -> D-fructose 6-phosphate + glyceraldehyde 3-phosphate | cytoplasm | - | TKL2 [YBR117C] | -
glutamine-fructose-6-phosphate transaminase | L-glutamine + D-fructose 6-phosphate -> L-glutamate + alpha-D-glucosamine 6-phosphate | cytoplasm | - | YMR084W | -
glucosamine-6-phosphate deaminase | H2O + alpha-D-glucosamine 6-phosphate -> ammonium + D-fructose 6-phosphate | cytoplasm | - | - | -
glutamine-fructose-6-phosphate transaminase | L-glutamine + D-fructose 6-phosphate -> L-glutamate + alpha-D-glucosamine 6-phosphate | cytoplasm | - | GFA1 [YKL104C] | -
N-acetylglucosamine-6-phosphate synthase | acetyl-CoA + alpha-D-glucosamine 6-phosphate -> H+ + CoA + N-acetyl-D-glucosamine 6-phosphate | cytoplasm | - | GNA1 [YFL017C] | -
N-acetylglucosamine-6-phosphate synthase | H+ + CoA + N-acetyl-D-glucosamine 6-phosphate -> acetyl-CoA + alpha-D-glucosamine 6-phosphate | cytoplasm | - | GNA1 [YFL017C] | -
hydroxymethylglutaryl CoA synthase | H2O + acetyl-CoA + acetoacetyl-CoA -> H+ + CoA + 3-hydroxy-3-methylglutaryl-CoA | cytoplasm | - | ERG13 [YML126C] | -
hydroxymethylglutaryl CoA reductase | 2 H+ + 2 NADPH + 3-hydroxy-3-methylglutaryl-CoA -> 2 NADP(+) + CoA + (R)-mevalonate | cytoplasm | - | HMG2 [YLR450W] | -
mevalonate kinase (atp) | ATP + (R)-mevalonate -> H+ + ADP + (R)-5-phosphomevalonic acid | cytoplasm | - | ERG12 [YMR208W] | -
phosphomevalonate kinase | ATP + (R)-5-phosphomevalonic acid -> ADP + (R)-5-diphosphomevalonic acid | cytoplasm | - | ERG8 [YMR220W] | -
mevalonate pyrophoshate decarboxylase | ATP + (R)-5-diphosphomevalonic acid -> phosphate + CO2 + ADP + isopentenyl diphosphate | cytoplasm | - | MVD1 [YNR043W] | -
dimethylallyltranstransferase | isopentenyl diphosphate + prenyl diphosphate(3-) -> diphosphate + geranyl diphosphate | cytoplasm | - | ERG20 [YJL167W] | -
geranyltranstransferase | geranyl diphosphate + isopentenyl diphosphate -> diphosphate + farnesyl diphosphate | cytoplasm | - | ERG20 [YJL167W] | -
farnesyltranstransferase | isopentenyl diphosphate + farnesyl diphosphate -> diphosphate + geranylgeranyl diphosphate | cytoplasm | - | BTS1 [YPL069C] | -
geranylgeranyltranstransferase | isopentenyl diphosphate + geranylgeranyl diphosphate -> diphosphate + pentaprenyl diphosphate | cytoplasm | - | - | -
squalene synthase | H+ + NADPH + 2 farnesyl diphosphate -> NADP(+) + 2 diphosphate + squalene | cytoplasm | - | ERG9 [YHR190W] | -
dehydrodolichyl diphosphate synthase | 13 isopentenyl diphosphate + farnesyl diphosphate -> 13 diphosphate + Dehydrodolichol diphosphate | cytoplasm | - | SRT1 [YMR101C] | -
polyprenyl diphosphate phosphatase | Dehydrodolichol diphosphate -> diphosphate + di-trans-poly-cis-polyprenol | cytoplasm | - | - | -
polyprenol reductase | NADPH + di-trans-poly-cis-polyprenol -> NADP(+) + dolichol | cytoplasm | - | - | -
dolichol kinase | CTP + dolichol -> H+ + CDP + dolichyl phosphate | cytoplasm | - | SEC59 [YMR013C] | -
nucleoside diphosphatase | H2O + CDP -> H+ + phosphate + CMP | cytoplasm | - | YND1 [YER005W] | -
nucleoside diphosphate kinase | ATP + CDP -> ADP + CTP | cytoplasm | - | YNK1 [YKL067W] | -
choline phosphate cytididyltransferase | H+ + choline phosphate + CTP -> diphosphate + CDP-choline | cytoplasm | - | PCT1 [YGR202C] | -
mevalonate kinase (ctp) | CTP + (R)-mevalonate -> H+ + CDP + (R)-5-phosphomevalonic acid | cytoplasm | - | ERG12 [YMR208W] | -
nucleoside triphosphatase | H2O + CTP -> H+ + phosphate + CDP | cytoplasm | - | YND1 [YER005W] | -
phosphoethanolamine cytidyltransferase | H+ + CTP + O-phosphoethanolamine -> diphosphate + CDP-ethanolamine | cytoplasm | - | ECT1 [YGR007W] | -
Dolichol kinase | CTP + dolichol -> CDP + dolichyl phosphate | cytoplasm | - | SEC59 [YMR013C] | -
UDP-N-acetyl-glucosamine-1-P transferase | UDP-N-acetyl-alpha-D-glucosamine + dolichyl phosphate -> UMP + N-acetyl-D-diglucosaminyldiphosphodolichol | cytoplasm | - | ALG7 [YBR243C] | -
5'-nucleotidase (UMP) | H2O + UMP -> phosphate + uridine | cytoplasm | - | PHM8 [YER037W] | -
uridine kinase (ATP:uridine) | ATP + uridine -> H+ + ADP + UMP | cytoplasm | - | DAS2 [YDR020C] | -
5'-nucleotidase (UMP) | H2O + UMP -> phosphate + uridine | cytoplasm | - | SDT1 [YGL224C] | -
uridine kinase (ATP:uridine) | ATP + uridine -> H+ + ADP + UMP | cytoplasm | - | URK1 [YNR012W] | -
UMP kinase | ATP + UMP -> UDP + ADP | cytoplasm | - | URA6 [YKL024C] | -
uridine kinase (GTP:uridine) | uridine + GTP -> H+ + UMP + GDP | cytoplasm | - | DAS2 [YDR020C] | -
uridine kinase (GTP:uridine) | uridine + GTP -> H+ + UMP + GDP | cytoplasm | - | URK1 [YNR012W] | -
pyrimidine-nucleoside phosphorylase (uracil) | phosphate + uridine <-> uracil + alpha-D-ribose 1-phosphate(2-) | cytoplasm | - | - | -
uracil phosphoribosyltransferase | PRPP + uracil -> UMP + diphosphate | cytoplasm | - | FUR1 [YHR128W] | -
yUMP synthetase | uracil + ribose-5-phosphate -> H2O + pseudouridine 5'-phosphate | cytoplasm | - | DEG1 [YFL001W] | -
yUMP synthetase | H2O + pseudouridine 5'-phosphate -> uracil + ribose-5-phosphate | cytoplasm | - | DEG1 [YFL001W] | -
phosphoribosylpyrophosphate synthetase | ATP + ribose-5-phosphate -> H+ + AMP + PRPP | cytoplasm | - | PRS1 [YKL181W] and PRS3 [YHL011C] | -
guanine phosphoribosyltransferase | PRPP + guanine -> GMP + diphosphate | cytoplasm | - | HPT1 [YDR399W] | -
NAPRtase | H+ + PRPP + nicotinate -> diphosphate + nicotinic acid D-ribonucleotide | cytoplasm | - | NPT1 [YOR209C] | -
nicotinate-nucleotide adenylyltransferase | H+ + ATP + nicotinic acid D-ribonucleotide -> diphosphate + deamido-NAD(+) | cytoplasm | - | NMA2 [YGR010W] | -
NAD synthase | H2O + L-glutamine + ATP + deamido-NAD(+) -> H+ + NAD + L-glutamate + AMP + diphosphate | cytoplasm | - | QNS1 [YHR074W] | -
D-ribulose 5-phosphate,D-glyceraldehyde 3-phosphate pyridoxal 5-phosphate-lyase | H+ + 3 H2O + phosphate + L-glutamate + pyridoxal 5'-phosphate -> D-ribulose 5-phosphate + L-glutamine + glyceraldehyde 3-phosphate | cytoplasm | - | SNZ3 [YFL059W] | - Closed in the default model.
D-ribulose 5-phosphate,D-glyceraldehyde 3-phosphate pyridoxal 5-phosphate-lyase | D-ribulose 5-phosphate + L-glutamine + glyceraldehyde 3-phosphate -> H+ + 3 H2O + phosphate + L-glutamate + pyridoxal 5'-phosphate | cytoplasm | - | SNZ3 [YFL059W] | -
D-ribulose 5-phosphate,D-glyceraldehyde 3-phosphate pyridoxal 5-phosphate-lyase | H+ + 3 H2O + phosphate + L-glutamate + pyridoxal 5'-phosphate -> D-ribulose 5-phosphate + L-glutamine + glyceraldehyde 3-phosphate | cytoplasm | - | SNZ2 [YNL333W] | - Closed in the default model.
D-ribulose 5-phosphate,D-glyceraldehyde 3-phosphate pyridoxal 5-phosphate-lyase | D-ribulose 5-phosphate + L-glutamine + glyceraldehyde 3-phosphate -> H+ + 3 H2O + phosphate + L-glutamate + pyridoxal 5'-phosphate | cytoplasm | - | SNZ2 [YNL333W] | -
L-Alanine:2-oxoglutarate aminotransferase | pyruvate + L-glutamate -> 2-oxoglutarate + L-alanine | cytoplasm | - | ALT2 [YDR111C] | -
triose-phosphate isomerase | glyceraldehyde 3-phosphate -> dihydroxyacetone phosphate | cytoplasm | - | TPI1 [YDR050C] | -
glycerol-3-phosphate dehydrogenase (NAD) | H+ + NADH + dihydroxyacetone phosphate -> NAD + glycerol 3-phosphate | cytoplasm | - | GPD1 [YDL022W] | -
glycerol-3-phosphate dehydrogenase (NAD) | H+ + NADH + dihydroxyacetone phosphate -> NAD + glycerol 3-phosphate | cytoplasm | - | GPD2 [YOL059W] | -
triose-phosphate isomerase | dihydroxyacetone phosphate -> glyceraldehyde 3-phosphate | cytoplasm | - | TPI1 [YDR050C] | -
D-ribose 5-phosphate,D-glyceraldehyde 3-phosphate pyridoxal 5-phosphate-lyase (glutamine-hydrolyzing) | L-glutamine + glyceraldehyde 3-phosphate + aldehydo-D-ribose 5-phosphate -> H+ + 3 H2O + phosphate + L-glutamate + pyridoxal 5'-phosphate | cytoplasm | - | SNO3 [YFL060C] | -
D-ribose 5-phosphate,D-glyceraldehyde 3-phosphate pyridoxal 5-phosphate-lyase (glutamine-hydrolyzing) | L-glutamine + glyceraldehyde 3-phosphate + aldehydo-D-ribose 5-phosphate -> H+ + 3 H2O + phosphate + L-glutamate + pyridoxal 5'-phosphate | cytoplasm | - | SNO2 [YNL334C] | -
methylglyoxal synthase | dihydroxyacetone phosphate -> phosphate + methylglyoxal | cytoplasm | - | - | -
L-lactaldehyde:NADP+ 1-oxidoreductase | H+ + NADPH + methylglyoxal -> NADP(+) + (S)-lactaldehyde | cytoplasm | - | GRE3 [YHR104W] | -
lactaldehyde dehydrogenase | NAD + H2O + (S)-lactaldehyde -> 2 H+ + NADH + (S)-lactate | cytoplasm | - | GRE2 [YOL151W] | -
L-lactaldehyde:NADP+ 1-oxidoreductase | H+ + NADPH + methylglyoxal -> NADP(+) + (S)-lactaldehyde | cytoplasm | - | GRE2 [YOL151W] | -
lactoylglutathione lyase | methylglyoxal + glutathione -> (R)-S-lactoylglutathione | cytoplasm | - | GLO1 [YML004C] | -
hydroxyacylglutathione hydrolase | H2O + (R)-S-lactoylglutathione -> (R)-lactate + H+ + glutathione | cytoplasm | - | GLO2 [YDR272W] | -
(R)-lactate hydro-lyase | (R)-lactate + H+ -> H2O + methylglyoxal | cytoplasm | - | HSP31 [YDR533C] | -
(R)-lactate hydro-lyase | H2O + methylglyoxal -> (R)-lactate + H+ | cytoplasm | - | HSP31 [YDR533C] | -
(R)-lactate hydro-lyase | (R)-lactate + H+ -> H2O + methylglyoxal | cytoplasm | - | SNO4 [YMR322C] | -
(R)-lactate hydro-lyase | H2O + methylglyoxal -> (R)-lactate + H+ | cytoplasm | - | SNO4 [YMR322C] | -
(R)-lactate hydro-lyase | (R)-lactate + H+ -> H2O + methylglyoxal | cytoplasm | - | HSP33 [YOR391C] | -
(R)-lactate hydro-lyase | H2O + methylglyoxal -> (R)-lactate + H+ | cytoplasm | - | HSP33 [YOR391C] | -
(R)-lactate hydro-lyase | (R)-lactate + H+ -> H2O + methylglyoxal | cytoplasm | - | HSP32 [YPL280W] | -
(R)-lactate hydro-lyase | H2O + methylglyoxal -> (R)-lactate + H+ | cytoplasm | - | HSP32 [YPL280W] | -
glutathione peridoxase | hydrogen peroxide + 2 glutathione -> 2 H2O + glutathione disulfide | cytoplasm | - | URE2 [YNL229C] | -
glutathione oxidoreductase | H+ + NADPH + glutathione disulfide -> NADP(+) + 2 glutathione | cytoplasm | - | GRX1 [YCL035C] and GLR1 [YPL091W] | -
glutathione peridoxase | hydrogen peroxide + 2 glutathione -> 2 H2O + glutathione disulfide | cytoplasm | - | GPX2 [YBR244W] | -
glutathione oxidoreductase | H+ + NADPH + glutathione disulfide -> NADP(+) + 2 glutathione | cytoplasm | - | GRX3 [YDR098C] and GLR1 [YPL091W] | -
glutathione peridoxase | hydrogen peroxide + 2 glutathione -> 2 H2O + glutathione disulfide | cytoplasm | - | GRX1 [YCL035C] | -
glutathione oxidoreductase | H+ + NADPH + glutathione disulfide -> NADP(+) + 2 glutathione | cytoplasm | - | GRX2 [YDR513W] and GLR1 [YPL091W] | -
glutathione peridoxase | hydrogen peroxide + 2 glutathione -> 2 H2O + glutathione disulfide | cytoplasm | - | GRX2 [YDR513W] | -
glutathione oxidoreductase | H+ + NADPH + glutathione disulfide -> NADP(+) + 2 glutathione | cytoplasm | - | GRX4 [YER174C] and GLR1 [YPL091W] | -
glutathione peridoxase | hydrogen peroxide + 2 glutathione -> 2 H2O + glutathione disulfide | cytoplasm | - | HYR1 [YIR037W] | -
glutathione peridoxase | 2 H2O + glutathione disulfide -> hydrogen peroxide + 2 glutathione | cytoplasm | - | URE2 [YNL229C] | - Closed in the default model.
glutathione peridoxase | hydrogen peroxide + 2 glutathione -> 2 H2O + glutathione disulfide | cytoplasm | - | GPX1 [YKL026C] | -
glutathione peridoxase | 2 H2O + glutathione disulfide -> hydrogen peroxide + 2 glutathione | cytoplasm | - | GPX2 [YBR244W] | - Closed in the default model.
(5-glutamyl)-peptide:amino-acid 5-glutamyltransferase | H2O + glutathione -> L-glutamate + L-cysteinylglycine | cytoplasm | - | DUG2 [YBR281C] and DUG3 [YNL191W] | -
Glutathione-specific gamma-glutamylcyclotransferase (Gamma-GCG) (EC 4.3.2.-) | glutathione -> L-cysteinylglycine + 5-oxo-L-proline | cytoplasm | - | GCG1 [YER163C] | -
5-oxo-L-proline amidohydrolase (ATP-hydrolysing) | 2 H2O + ATP + 5-oxo-L-proline -> H+ + phosphate + L-glutamate + ADP | cytoplasm | - | OXP1 [YKL215C] | -
Glutathione S-transferase 1 (EC 2.5.1.18) (GST-I) | glutathione + RX -> HX + R-S-glutathione | cytoplasm | - | GTO3 [YMR251W] | -
Glutathione S-transferase 1 (EC 2.5.1.18) (GST-I) | HX + R-S-glutathione -> glutathione + RX | cytoplasm | - | GTO3 [YMR251W] | -
Glutathione S-transferase 1 (EC 2.5.1.18) (GST-I) | glutathione + RX -> HX + R-S-glutathione | cytoplasm | - | ECM4 [YKR076W] | -
Glutathione S-transferase 1 (EC 2.5.1.18) (GST-I) | HX + R-S-glutathione -> glutathione + RX | cytoplasm | - | ECM4 [YKR076W] | -
glutathione:dehydroascorbate oxidoreductase | 2 glutathione + dehydroascorbate -> glutathione disulfide + ascorbate | cytoplasm | - | ECM4 [YKR076W] | -
glutathione peridoxase | 2 H2O + glutathione disulfide -> hydrogen peroxide + 2 glutathione | cytoplasm | - | GRX1 [YCL035C] | - Closed in the default model.
glutathione peridoxase | 2 H2O + glutathione disulfide -> hydrogen peroxide + 2 glutathione | cytoplasm | - | GRX2 [YDR513W] | - Closed in the default model.
glutathione peridoxase | 2 H2O + glutathione disulfide -> hydrogen peroxide + 2 glutathione | cytoplasm | - | HYR1 [YIR037W] | - Closed in the default model.
glutathione peridoxase | 2 H2O + glutathione disulfide -> hydrogen peroxide + 2 glutathione | cytoplasm | - | GPX1 [YKL026C] | - Closed in the default model.
glutathione:dehydroascorbate oxidoreductase | glutathione disulfide + ascorbate -> 2 glutathione + dehydroascorbate | cytoplasm | - | ECM4 [YKR076W] | -
carbamoyl-phosphate synthase (glutamine-hydrolysing) | H2O + L-glutamine + 2 ATP + bicarbonate -> 2 H+ + phosphate + L-glutamate + 2 ADP + carbamoyl phosphate | cytoplasm | - | URA2 [YJL130C] and CPA2 [YJR109C] and CPA1 [YOR303W] | -
aspartate carbamoyltransferase | L-aspartate + carbamoyl phosphate -> H+ + phosphate + N-carbamoyl-L-aspartate | cytoplasm | - | URA2 [YJL130C] | -
dihydroorotase | H+ + N-carbamoyl-L-aspartate -> H2O + (S)-dihydroorotate | cytoplasm | - | URA4 [YLR420W] | -
dihydroorotase | H2O + (S)-dihydroorotate -> H+ + N-carbamoyl-L-aspartate | cytoplasm | - | URA4 [YLR420W] | -
CTP synthase (glutamine) | H2O + L-glutamine + ATP + UTP -> 2 H+ + phosphate + L-glutamate + ADP + CTP | cytoplasm | - | URA7 [YBL039C] | -
CTP synthase (glutamine) | H2O + L-glutamine + ATP + UTP -> 2 H+ + phosphate + L-glutamate + ADP + CTP | cytoplasm | - | URA8 [YJR103W] | -
glutaminase | H2O + L-glutamine -> ammonium + L-glutamate | cytoplasm | - | SNO3 [YFL060C] | -
glutaminase | H2O + L-glutamine -> ammonium + L-glutamate | cytoplasm | - | SNO2 [YNL334C] | -
phosphoribosylpyrophosphate amidotransferase | H2O + L-glutamine + PRPP -> L-glutamate + diphosphate + 5-phosphoribosylamine | cytoplasm | - | ADE4 [YMR300C] | -
phosphoribosylglycinamidine synthetase | ATP + L-glycine + 5-phosphoribosylamine -> H+ + phosphate + ADP + 5-phospho-ribosyl-glycineamide | cytoplasm | - | ADE57 [YGL234W] | -
nicotinate-nucleotide adenylyltransferase | H+ + ATP + nicotinic acid D-ribonucleotide -> diphosphate + deamido-NAD(+) | cytoplasm | - | NMA1 [YLR328W] | -
nicotinate-nucleotide diphosphorylase (carboxylating) | 2 H+ + PRPP + quinolinate -> CO2 + diphosphate + nicotinic acid D-ribonucleotide | cytoplasm | - | BNA6 [YFR047C] | -
xanthine phosphoribosyltransferase | PRPP + 9H-xanthine -> diphosphate + xanthosine-5-phosphate | cytoplasm | - | XPT1 [YJR133W] | -
phosphoribosylpyrophosphate synthetase | ATP + ribose-5-phosphate -> H+ + AMP + PRPP | cytoplasm | - | PRS1 [YKL181W] and PRS4 [YBL068W] | -
phosphoribosylpyrophosphate synthetase | ATP + ribose-5-phosphate -> H+ + AMP + PRPP | cytoplasm | - | PRS2 [YER099C] and PRS5 [YOL061W] | -
phosphoribosylpyrophosphate synthetase | ATP + ribose-5-phosphate -> H+ + AMP + PRPP | cytoplasm | - | PRS4 [YBL068W] and PRS5 [YOL061W] | -
ribose-5-phosphate isomerase | ribose-5-phosphate -> D-ribulose 5-phosphate | cytoplasm | - | RKI1 [YOR095C] | -
yUMP synthetase | uracil + ribose-5-phosphate -> H2O + pseudouridine 5'-phosphate | cytoplasm | - | PUS2 [YGL063W] | -
yUMP synthetase | H2O + pseudouridine 5'-phosphate -> uracil + ribose-5-phosphate | cytoplasm | - | PUS2 [YGL063W] | -
yUMP synthetase | uracil + ribose-5-phosphate -> H2O + pseudouridine 5'-phosphate | cytoplasm | - | PUS4 [YNL292W] | -
yUMP synthetase | H2O + pseudouridine 5'-phosphate -> uracil + ribose-5-phosphate | cytoplasm | - | PUS4 [YNL292W] | -
yUMP synthetase | uracil + ribose-5-phosphate -> H2O + pseudouridine 5'-phosphate | cytoplasm | - | PUS1 [YPL212C] | -
yUMP synthetase | H2O + pseudouridine 5'-phosphate -> uracil + ribose-5-phosphate | cytoplasm | - | PUS1 [YPL212C] | -
uridine hydrolase | H2O + uridine -> uracil + D-ribose | cytoplasm | - | URH1 [YDR400W] | -
ribokinase | ATP + D-ribose -> H+ + ADP + ribose-5-phosphate | cytoplasm | - | RBK1 [YCR036W] | -
UDP-GlcNAc transferase | UDP-N-acetyl-alpha-D-glucosamine + N-acetyl-D-diglucosaminyldiphosphodolichol -> UDP + N,N-diacetylchitobiosyldiphosphodolichol | cytoplasm | - | ALG14 [YBR070C] and ALG13 [YGL047W] | -
Mannosyltransferase | GDP-alpha-D-mannose + N,N-diacetylchitobiosyldiphosphodolichol -> GDP + alpha-D-mannosyldiacetylchitobiosyldiphosphodolichol | cytoplasm | - | ALG1 [YBR110W] | -
alpha-1,3-mannosyltransferase | GDP-alpha-D-mannose + alpha-D-mannosyldiacetylchitobiosyldiphosphodolichol -> GDP + Mannose(2)GlucoseNAc(2)-PP-dolichol | cytoplasm | - | ALG2 [YGL065C] | -
alpha-1,6-mannosyltransferase | GDP-alpha-D-mannose + Mannose(2)GlucoseNAc(2)-PP-dolichol -> GDP + Mannose(3)GlucoseNAc(2)-PP-dolichol | cytoplasm | - | ALG2 [YGL065C] | -
alpha-1,2-mannosyltransferase | GDP-alpha-D-mannose + Mannose(3)GlucoseNAc(2)-PP-dolichol -> GDP + Mannose(4)GlucoseNAc(2)-PP-dolichol | cytoplasm | - | ALG11 [YNL048W] | -
alpha-1,2-mannosyltransferase | GDP-alpha-D-mannose + Mannose(4)GlucoseNAc(2)-PP-dolichol -> GDP + Mannose(5)GlucoseNAc(2)-PP-dolichol | cytoplasm | - | ALG11 [YNL048W] | -
UDPglucose:dolichyl-phosphate beta-D-glucosyltransferase | UDP-D-glucose + dolichyl phosphate -> UDP + dolichyl beta-D-glucosyl phosphate | cytoplasm | - | ALG5 [YPL227C] | -
dehydrodolichyl diphosphate synthase | 13 isopentenyl diphosphate + farnesyl diphosphate -> 13 diphosphate + Dehydrodolichol diphosphate | cytoplasm | - | RER2 [YBR002C] | -
isopentenyl-diphosphate D-isomerase | isopentenyl diphosphate -> prenyl diphosphate(3-) | cytoplasm | - | IDI1 [YPL117C] | -
isopentenyl-diphosphate D-isomerase | prenyl diphosphate(3-) -> isopentenyl diphosphate | cytoplasm | - | IDI1 [YPL117C] | -
mevalonate kinase (gtp) | GTP + (R)-mevalonate -> H+ + GDP + (R)-5-phosphomevalonic acid | cytoplasm | - | ERG12 [YMR208W] | -
mevalonate kinase (UTP) | UTP + (R)-mevalonate -> H+ + UDP + (R)-5-phosphomevalonic acid | cytoplasm | - | ERG12 [YMR208W] | -
hydroxymethylglutaryl CoA reductase | 2 H+ + 2 NADPH + 3-hydroxy-3-methylglutaryl-CoA -> 2 NADP(+) + CoA + (R)-mevalonate | cytoplasm | - | HMG1 [YML075C] | -
malate synthase | H2O + acetyl-CoA + glyoxylate -> H+ + CoA + (S)-malate | cytoplasm | - | DAL7 [YIR031C] | -
malate synthase | H2O + acetyl-CoA + glyoxylate -> H+ + CoA + (S)-malate | cytoplasm | - | MLS1 [YNL117W] | -
serine O-acetyltransferase | acetyl-CoA + L-serine -> CoA + O-acetyl-L-serine | cytoplasm | - | NAT1 [YDL040C] and NAT2 [YGR147C] and ARD1 [YHR013C] | -
serine O-acetyltransferase | acetyl-CoA + L-serine -> CoA + O-acetyl-L-serine | cytoplasm | - | NAT1 [YDL040C] and NAT2 [YGR147C] | -
diamine transaminase | acetyl-CoA + spermine -> H+ + CoA + N(1)-acetylspermine | cytoplasm | - | PAA1 [YDR071C] | -
poylamine oxidase | H2O + oxygen + N(1)-acetylspermine -> 3-aminopropanal + hydrogen peroxide + N(1)-acetylspermidine | cytoplasm | - | FMS1 [YMR020W] | -
aldehyde dehydrogenase (3-aminopropanal, NAD) | NAD + H2O + 3-aminopropanal -> 2 H+ + NADH + beta-alanine | cytoplasm | - | HFD1 [YMR110C] | -
aldehyde dehydrogenase (3-aminopropanal, NAD) | NAD + H2O + 3-aminopropanal -> 2 H+ + NADH + beta-alanine | cytoplasm | - | ALD3 [YMR169C] | -
aldehyde dehydrogenase (3-aminopropanal, NAD) | NAD + H2O + 3-aminopropanal -> 2 H+ + NADH + beta-alanine | cytoplasm | - | ALD2 [YMR170C] | -
polyamine oxidase | H2O + oxygen + N(1)-acetylspermidine -> 3-aminopropanal + hydrogen peroxide + N-acetylputrescine | cytoplasm | - | FMS1 [YMR020W] | -
spermidine acetyltransferase | acetyl-CoA + spermidine -> H+ + CoA + N(1)-acetylspermidine | cytoplasm | - | - | -
fatty-acyl-CoA synthase (n-C18:0CoA) | 24 H+ + 16 NADPH + acetyl-CoA + 8 malonyl-CoA -> 8 H2O + 16 NADP(+) + 8 CoA + 8 CO2 + stearoyl-CoA | cytoplasm | - | FAS1 [YKL182W] and FAS2 [YPL231W] | -
D-amino-acid N-acetyltransferase HPA3 (DNT) (EC 2.3.1.36) (EC 2.3.1.48) (Histone and other protein acetyltransferase 3) | acetyl-CoA + [protein]-L-lysine -> H+ + CoA + [protein]-N(6)-acetyl-L-lysine | cytoplasm | - | HPA3 [YEL066W] | -
D-amino-acid N-acetyltransferase HPA3 (DNT) (EC 2.3.1.36) (EC 2.3.1.48) (Histone and other protein acetyltransferase 3) | H+ + CoA + [protein]-N(6)-acetyl-L-lysine -> acetyl-CoA + [protein]-L-lysine | cytoplasm | - | HPA3 [YEL066W] | -